One subsystem of 2702.525 (emmamglass/bacterialvaginosis_interactions), a genome-scale metabolic model of Gardnerella vaginalis: 9 reactions and 7 genes.
The model file names no subsystems; reactions are grouped by the subsystem or pathway that their identifiers have in BiGG, VMH, KEGG or MetaCyc, so a group may be only a fragment of its pathway.
Identifiers like tfr:BR63_04245 are KEGG genes, often of other species, which seem to stand in for this genome's matching genes.

1. (E)-4-hydroxy-3-methylbut-2-en-1-yl diphosphate reductase, EC 1.17.1.2
   1-Hydroxy-2-methyl-2-butenyl 4-diphosphate + NADH + H+ -> H2O + NAD + DMAPP  (cytosol)
   Genes: tfr:BR63_04245

2. Isopentenylpyrophosphate Isomerase, EC 5.3.3.2
   Isopentenyldiphosphate <-> DMAPP  (cytosol)
   Genes: gvg:HMPREF0421_21151 or piv:NCTC13079_01562

3. (2E,6E)-farnesyl diphosphate synthetase, EC 2.5.1.1
   Isopentenyldiphosphate + DMAPP -> PPi + H+ + Geranyldiphosphate  (cytosol)
   Genes: gvg:HMPREF0421_20604

4. (2E,6E)-farnesyl diphosphate synthase, EC 2.5.1.10
   Geranyldiphosphate + Isopentenyldiphosphate -> Farnesyldiphosphate + PPi + H+  (cytosol)
   Genes: gvg:HMPREF0421_20604

5. Trans,Trans-Farnesyl-Diphosphate:Isopentenyl-Diphosphate Farnesyltranstransferase, EC 2.5.1.29
   Isopentenyldiphosphate + Farnesyldiphosphate -> Geranylgeranyl diphosphate + PPi + H+  (cytosol)
   Genes: gvg:HMPREF0421_20604

6. (E)-4-hydroxy-3-methylbut-2-en-1-yl diphosphate reductase, EC 1.17.1.2
   NADPH + H+ + 1-Hydroxy-2-methyl-2-butenyl 4-diphosphate -> H2O + NADP + Isopentenyldiphosphate  (cytosol)
   Genes: tfr:BR63_04245

7. Di-Trans,Poly-Cis-Decaprenyl-Diphosphate:Isopentenyl-Diphosphate, EC 2.5.1.31
   7 Isopentenyldiphosphate + trans,trans,cis-Geranylgeranyl diphosphate -> Bactoprenyl diphosphate + 7 PPi + 7 H+  (cytosol)
   Genes: gvg:HMPREF0421_20508

8. Hydroxymethylglutaryl-Coa Reductase, EC 1.1.1.88
   Mevalonic acid + 2 NAD + CoA <-> 2 NADH + 2 H+ + HMG-CoA  (cytosol)
   Genes: gvg:HMPREF0421_21108

9. Atp:(R)-5-Diphosphomevalonate Carboxy-Lyase (Adding Atp; Isopentenyl-Diphosphate-Forming), EC 4.1.1.33
   5-diphosphomevalonate + ATP -> Isopentenyldiphosphate + ADP + Phosphate + CO2  (cytosol)
   Genes: gvg:HMPREF0421_21152

Subsystem: Terpenoid backbone biosynthesis